One subsystem of bin_101 (msysbio/microbetag), a genome-scale metabolic model of an organism or community that the file does not name: 5 reactions and 4 genes.
The model file names no subsystems; reactions are grouped by the subsystem or pathway that their identifiers have in BiGG, VMH, KEGG or MetaCyc, so a group may be only a fragment of its pathway.

1. Adenylate kinase (d form)
   DAMP + DATP <-> 2 DADP  (cytosol)
   Genes: c_000000001810_50
   MetaNetX MNXR95454

2. 3'-Phospho-5'-adenylyl sulfate 3'-phosphohydrolase, EC 3.1.3.7
   H2O + 3'-Phosphoadenylyl sulfate -> Adenosine 5'-phosphosulfate + Phosphate  (cytosol)
   Genes: c_000000003999_37
   KEGG R00508; MetaNetX MNXR96322

3. Nucleoside-diphosphatase (dUDP), EC 3.6.1.23
   DUDP + H2O -> DUMP + H+ + Phosphate  (cytosol)
   MetaNetX MNXR101932

4. Nucleoside-diphosphate kinase (ATP dIDP), EC 2.7.4.6
   ATP + DIDP; 2'-deoxyinosine-5'-diphosphate(3-) <-> ADP + DITP(4-)  (cytosol)
   Genes: c_000000007451_15
   Rhea 30939, 30940; KEGG R03530; MetaNetX MNXR101934

5. Sulfate adenylyltransferase, EC 2.7.7.4
   ATP + H+ + Sulfate -> Adenosine 5'-phosphosulfate + Diphosphate  (cytosol)
   Genes: c_000000057588_1
   Rhea 18133, 18134; KEGG R00529; MetaNetX MNXR104240

Genes: c_000000001810_50, c_000000003999_37, c_000000007451_15, c_000000057588_1

Subsystem: Nucleotides